KBase model GCF_000265365.1: Cysteine and methionine metabolism
Organism: Alistipes finegoldii DSM 17242
10 reactions and 8 genes.
The model file names no subsystems; reactions are grouped by the subsystem or pathway that their identifiers have in BiGG, VMH, KEGG or MetaCyc, so a group may be only a fragment of its pathway.

1. Acetyl-CoA:L-homoserine O-acetyltransferase, EC 2.3.1.31
   Acetyl-CoA + L-Homoserine → CoA + O-Acetyl-L-homoserine  (cytosol)
   Genes: ALFI_RS15860

2. O-acetyl-L-homoserine acetate-lyase (L-homocysteine forming)
   H2S2O3 + O-Acetyl-L-homoserine + trdrd → Acetate + H+ + Sulfite + Homocysteine + trdox  (cytosol)
   Genes: ALFI_RS15855

3. 5-Methyltetrahydrofolate:L-homocysteine S-methyltransferase, EC 2.1.1.13
   Homocysteine + 5-Methyltetrahydrofolate ⇌ L-Methionine + Tetrahydrofolate  (cytosol)
   Genes: ALFI_RS02070

4. ATP:L-methionine S-adenosyltransferase, EC 2.5.1.6
   H2O + ATP + L-Methionine → Phosphate + PPi + S-Adenosyl-L-methionine + H+  (cytosol)
   Genes: ALFI_RS01985

5. L-methionine:oxidized-thioredoxin S-oxidoreductase, EC 1.8.4.13, 1.8.4.14
   H2O + L-Methionine + trdox ⇌ L-Methionine S-oxide + trdrd  (cytosol)
   Genes: ALFI_RS14770

6. S-Adenosyl-L-homocysteine hydrolase, EC 3.3.1.1
   H2O + S-Adenosyl-homocysteine ⇌ Homocysteine + Adenosine  (cytosol)
   Genes: ALFI_RS12080

7. O-acetyl-L-homoserine:hydrogen sulfide S-(3-amino-3-carboxypropyl)transferase, EC 2.5.1.49, 4.2.99.10
   H2S + O-Acetyl-L-homoserine → Acetate + Homocysteine  (cytosol)
   Genes: ALFI_RS15855

8. O3-acetyl-L-serine:hydrogen-sulfide 2-amino-2-carboxyethyltransferase, EC 2.5.1.47, 2.5.1.65
   H2S + O-Acetyl-L-serine → Acetate + L-Cysteine  (cytosol)
   Genes: ALFI_RS10280

9. L-Cysteine hydrogen-sulfide-lyase (deaminating; pyruvate-forming), EC 4.1.99.1, 4.4.1.1, 4.4.1.28
   H2O + L-Cysteine ⇌ NH3 + Pyruvate + H+ + H2S  (cytosol)
   Genes: ALFI_RS14795

10. O4-succinyl-L-homoserine:hydrogen sulfide S-(3-amino-3-carboxypropyl)transferase, EC 2.5.1.-, 2.5.1.48
   H2S + O-Succinyl-L-homoserine → Succinate + Homocysteine  (cytosol)
   Genes: ALFI_RS15855